Generated by homology with MetaCyc database (JunGeng/Microbiota-D3): Reactions with no subsystem (part 1 of 2)
Organism: Phocaeicola vulgatus ATCC 8482
258 reactions and 254 genes.

1. 2,3-dihydroxy-isovalerate:NADP+ oxidoreductase (isomerizing);2,3-dihydroxy-isovalerate isomeroreductase, EC 1.1.1.383
   (2R)-2,3-dihydroxy-3-methylbutanoate + NAD(P)+ <=> (S)-2-acetolactate + NADH-P-OR-NOP + H+  (system)
   Genes: ilvC [WP_005847241.1]

2. L-allo-threonine dehydrogenase
   L-allo-threonine + NADP+ => L-2-amino-3-oxobutanoate + NADPH + H+  (system)
   Genes: BVU_RS12520 [WP_005848295.1]

3. hydroxylamine reductase, EC 1.7.99.1
   A(H2) + hydroxylamine + H+ => ammonium + an oxidized electron carrier + H2O  (system)
   Genes: hcp [WP_032939140.1]

4. palmitoleoyl-CoA synthetase (transporting), EC 6.2.1.3
   ATP + CoA + palmitoleate => AMP + palmitoleoyl-CoA + diphosphate  (system)
   Genes: BVU_RS19410 [WP_005851623.1]
   Evidence: PMID 10328825, 12966144, 12034706

5. oleoyl-CoA synthetase (transporting), EC 6.2.1.3
   ATP + CoA + oleate => AMP + oleoyl-CoA + diphosphate  (system)
   Genes: BVU_RS19410 [WP_005851623.1]
   Evidence: PMID 10328825, 12966144, 12034706

6. cis-vaccenoyl-CoA synthetase (transporting), EC 6.2.1.3
   ATP + CoA + cis-vaccenate => AMP + cis-vaccenoyl-CoA + diphosphate  (system)
   Genes: BVU_RS19410 [WP_005851623.1]
   Evidence: PMID 10328825, 12966144, 12034706

7. galactoside-arabinose galactohydrolase
   3-O-beta-D-galactopyranosyl-D-arabinose + H2O => aldehydo-D-arabinose + beta-D-galactopyranose  (system)
   Genes: lacZ [WP_008667581.1] or lacZ [WP_011964701.1] or BVU_RS01990 [WP_011964735.1] or BVU_RS02730 [WP_011964789.1] or WP_011964995.1 or lacZ [WP_011965157.1] or BVU_RS13550 [WP_011965701.1] or galB [WP_012056027.1]

8. D-3,4-dihydroxybutanal reductase, EC 1.1.1.2
   (3R)-3,4-dihydroxybutanal + NADPH + H+ => 1,3,4-butanetriol + NADP+  (system)
   Genes: BVU_RS01020 [WP_005843618.1]

9. tRNA threonylcarbamoyladenosine dehydratase
   ATP + N6-L-threonylcarbamoyladenine37-tRNAs => ADP + Cyclic-N6-threonylcarbamoyl-A37-tRNAs + H+ + phosphate  (system)
   Genes: BVU_RS01035 [WP_005843612.1]

10. protein-lysine deacetylase
   CPD3O-0 + NAD+ + H2O => 2''-O-acetyl-ADP-ribose + nicotinamide + Protein-L-lysine  (system)
   Genes: BVU_RS07230 [WP_005849574.1]

11. 2''-O-acetyl-ADP-ribose deacetylase
   2''-O-acetyl-ADP-ribose + H2O => acetate + ADP-D-ribose + H+  (system)
   Genes: BVU_RS16435 [WP_012055619.1]
   Evidence: PMID 21257746

12. 23S rRNA m7G2069 methyltransferase, EC 2.1.1.264
   23S-rRNA-guanine-2069 + S-Adenosyl-L-methionine => 23S-rRNA-N7-methylguanine-2069 + S-adenosyl-L-homocysteine  (system)
   Genes: BVU_RS05530 [WP_005844163.1]

13. glycerol-2-phosphate phosphatase;glycerol-2-phosphatase, EC 3.1.3.19
   glycerol 2-phosphate + H2O => glycerol + phosphate  (system)
   Genes: BVU_RS16715 [WP_005842051.1]

14. (S)-NADHX dehydratase, EC 4.2.1.136
   ADP + (S)-NADHX => AMP + NADH + H+ + phosphate  (system)
   Genes: BVU_RS08540 [WP_011965262.1]
   Evidence: PMID 21994945

15. inosine triphosphate pyrophosphatase, EC 3.6.1.66, 3.6.1.9
   ITP + H2O => IMP + diphosphate + H+  (system)
   Genes: BVU_RS05795 [WP_005844057.1]

16. GTPase;GTP triphosphatase;GTP phosphatase;GTP phosphohydrolase;GTPase, ribosome-stimulated, EC 3.6.5.1, 3.6.5.2, 3.6.5.3, 3.6.5.4, 3.6.5.5, 3.6.5.6, 3.6.1.15
   GTP + H2O => GDP + H+ + phosphate  (system)
   Genes: hflX [WP_005839821.1] or rsgA [WP_005839841.1] or der [WP_005840228.1] or era [WP_005840230.1] or lepA [WP_005841470.1] or typA [WP_005844415.1] or tuf [WP_005844822.1] or fusA [WP_005844844.1] or meaB [WP_005845843.1] or WP_041174432.1

17. sucrose kinase
   ATP + sucrose <=> ADP + sucrose 6G-phosphate + H+  (system)
   Genes: BVU_RS03740 [WP_041174512.1]
   Evidence: PMID 21931163

18. L-glyceraldehyde 3-phosphate reductase
   L-glyceraldehyde 3-phosphate + NADPH + H+ => sn-glycerol 3-phosphate + NADP+  (system)
   Genes: BVU_RS04350 [WP_005850597.1]

19. nigerose hydrolase
   nigerose + H2O => 2 D-Glucose  (system)
   Genes: BVU_RS01540 [WP_005845679.1]

20. beta-galactosidase
   alpha-lactose <=> allolactose  (system)
   Genes: lacZ [WP_008667581.1] or lacZ [WP_011964701.1] or BVU_RS01990 [WP_011964735.1] or BVU_RS02730 [WP_011964789.1] or WP_011964995.1 or lacZ [WP_011965157.1] or BVU_RS13550 [WP_011965701.1] or galB [WP_012056027.1]

21. allothreonine acetaldehyde-lyase (glycine-forming)
   ALLO-THR => acetaldehyde + glycine  (system)
   Genes: glyA [WP_005841993.1]

22. 3-hydroxyhexadecanoyl-CoA:glycine 3-hydroxyhexadecanoyltransferase
   3-hydroxyhexadecanoyl-CoA + glycine => CoA + commendamide + H+  (system)
   Genes: glsB [WP_005845337.1]

23. Ap3A synthetase
   ADP + ATP + H+ => bis(5'-adenosyl) triphosphate + diphosphate  (system)
   Genes: lysS [WP_012056015.1]

24. Ap4A synthetase
   2 ATP + H+ => bis(5'-adenosyl) tetraphosphate + diphosphate  (system)
   Genes: lysS [WP_012056015.1]

25. murein hydrolase
   Peptidoglycan-dimer => GlcNAc-1-6-anhydro-MurNAc-pentapeptide + NAcMur-Peptide-NAcGlc-Undecaprenols  (system)
   Genes: BVU_RS09685 [WP_005845800.1] or BVU_RS11860 [WP_011965570.1]

26. D-Ala-D-Ala carboxypeptidase;DD carboxypeptidase;D,D-carboxypeptidase, EC 3.4.16.4
   NAcMur-Peptide-NAcGlc-Undecaprenols + H2O => D-alanine + NAcMur-4Peptide-NAcGlc-Undecaprenols  (system)
   Genes: BVU_RS00740 [WP_011964634.1]

27. D-alanine transaminase
   D-alanine + pyridoxal 5'-phosphate <=> pyridoxamine 5'-phosphate + pyruvate  (system)
   Genes: glyA [WP_005841993.1]

28. 3 methyl-adenine DNA glycosylase, EC 3.2.2.20
   DNA-3-methyladenines + H2O => 3-methyladenine + DNA with removed adenine mismatch leaving an AP site  (system)
   Genes: BVU_RS04325 [WP_011964920.1]

29. galactoside O-acetyltransferase, EC 2.3.1.18
   acetyl-CoA + Beta-D-Galactosides => 6-Acetyl-Beta-D-Galactosides + CoA  (system)
   Genes: BVU_RS20925 [WP_005839462.1]

30. dTTP pyrophosphatase;dTTP pyrophosphohydrolase, EC 3.6.1.9
   dTTP + H2O => diphosphate + H+ + dTMP  (system)
   Genes: BVU_RS12580 [WP_005847433.1]

31. aminopeptidase
   Aminopeptidase-Substrates + H2O => Amino-Acids-20 + 2 H+ + C-terminal proteinogenic amino-acid residue  (system)
   Genes: BVU_RS18020 [WP_005839290.1]

32. NADH pyrophosphatase, EC 3.6.1.22
   NADH + H2O => AMP + reduced beta-nicotinamide D-ribonucleotide + 2 H+  (system)
   Genes: nudC [WP_011965803.1]

33. 1-deoxy-D-xylulose kinase
   ATP + 1-deoxy-D-xylulose => ADP + 1-deoxy-D-xylulose 5-phosphate + H+  (system)
   Genes: BVU_RS19820 [WP_005843149.1]

34. protein-(glutamine-N5) methyltransferase, EC 2.1.1.297
   -Gln- + S-Adenosyl-L-methionine => S-adenosyl-L-homocysteine + H+ + N(5)-methyl-L-glutamine residue  (system)
   Genes: prmC [WP_008666701.1]

35. peptidoglycan DD-endopeptidase MepM;murein DD-endopeptidase;peptidoglycan DD-endopeptidase MepH;meso-diaminopimelic acid-D-alanyl endopeptidase
   CPD0-1181 + H2O => CPD0-1182 + CPD0-1183  (system)
   Genes: BVU_RS18210 [WP_012055790.1]

36. fructose-6-phosphate aldolase
   beta-D-fructofuranose 6-phosphate <=> dihydroxyacetone + D-glyceraldehyde 3-phosphate  (system)
   Genes: fsa [WP_005842067.1]

37. cysteine sulfinate desulfinase
   3-sulfino-L-alanine + H2O => L-alanine + H+ + sulfite  (system)
   Genes: BVU_RS06885 [WP_005838864.1]

38. uracil-DNA glycosylase, EC 3.2.2.27
   2'-deoxyuridine in DNA + H2O => DNA with removed adenine mismatch leaving an AP site + uracil  (system)
   Genes: BVU_RS20795 [WP_005840435.1]

39. 3-hydroxy acid dehydrogenase
   NADP+ + L-serine => 2-aminomalonate semialdehyde + NADPH + H+  (system)
   Genes: BVU_RS12520 [WP_005848295.1]

40. glutathione exporter
   ATP + H2O => ADP + H+ + phosphate  (system)
   Genes: BVU_RS20825 [WP_008782176.1]

41. xanthosine triphosphate pyrophosphatase, EC 3.6.1.66
   H2O + XTP => diphosphate + H+ + XMP  (system)
   Genes: BVU_RS05795 [WP_005844057.1]

42. xanthosine-5'-phosphate:ammonia ligase (AMP-forming)
   ammonium + ATP + XMP => AMP + GMP + diphosphate + 2 H+  (system)
   Genes: guaA [WP_005839286.1] or guaA [WP_005851695.1]

43. deoxyinosine triphosphate pyrophosphatase, EC 3.6.1.66
   dITP + H2O => dIMP + diphosphate + H+  (system)
   Genes: BVU_RS05795 [WP_005844057.1]

44. dGTP triphosphohydrolase, EC 3.1.5.1
   dGTP + H2O => 2'-deoxyguanosine + triphosphate + H+  (system)
   Genes: BVU_RS07125 [WP_011965169.1]

45. D-tartrate dehydratase, EC 4.2.1.81
   D-tartrate <=> oxaloacetate + H2O  (system)
   Genes: BVU_RS09420 [WP_005839827.1]

46. N-succinylornithine carbamoyltransferase, EC 2.1.3.11
   carbamoyl phosphate + N2-succinyl-L-ornithine <=> N-succinyl-L-citrulline + H+ + phosphate  (system)
   Genes: BVU_RS02805 [WP_011964796.1]

47. L-aspartate oxidase
   fumarate + L-aspartate => 2-iminosuccinate + H+ + succinate  (system)
   Genes: nadB [WP_005844122.1]

48. phosphoethanolamine transferase
   core oligosaccharide-lipid A (E. coli K-12 core type) + L-1-PHOSPHATIDYL-ETHANOLAMINE + H+ => lipid A-core-pyrophosphoethanolamine + 1,2-Diacyl-sn-glycerol  (system)
   Genes: BVU_RS20425 [WP_005847079.1]

49. cortisone 5alpha-reductase, EC 1.3.1.22
   cortisone + NADPH + H+ => 4,5alpha-dihydrocortisone + NADP+  (system)
   Genes: BVU_RS09955 [WP_008667760.1]

50. cobalt-cofactor III methyltransferase, EC 2.1.1.272
   cobalt-factor III + A(H2) + S-Adenosyl-L-methionine => S-adenosyl-L-homocysteine + an oxidized electron carrier + cobalt-precorrin-4  (system)
   Genes: cobJ [WP_012055538.1]

51. cholest-4-en-3-one 5alpha-reductase, EC 1.3.1.22
   cholest-4-en-3-one + NADPH + H+ => coprostanone + NADP+  (system)
   Genes: BVU_RS09955 [WP_008667760.1]

52. dGMP 5'-phosphate phosphohydrolase;dGMP phosphatase, EC 3.1.3.89
   dGMP + H2O => 2'-deoxyguanosine + phosphate  (system)
   Genes: surE [WP_005845809.1]
   Evidence: PMID 15489502

53. ammonium transporter
   =>
   Genes: BVU_RS20055 [WP_012055979.1]

54. adenosine 3' nucleotidase;adenosine 3'-phosphate phosphohydrolase;3'AMP phosphatase, EC 3.1.3.6
   adenosine 3'-monophosphate + H2O => adenosine + phosphate  (system)
   Genes: surE [WP_005845809.1]
   Evidence: PMID 15489502

55. cytidine 3' nucleotidase;3'CMP phosphatase;cytidine 3'-phosphate phosphohydrolase, EC 3.1.3.6
   cytidine-3'-monophosphate + H2O => cytidine + phosphate  (system)
   Genes: surE [WP_005845809.1]
   Evidence: PMID 15489502

56. cytidine kinase, EC 2.7.1.213
   cytidine + GTP => CMP + GDP + H+  (system)
   Genes: udk [WP_008671116.1]

57. beta-L-arabinofuranosidase, EC 3.2.1.185
   beta-L-arabinofuranosyl-(1rarr2)-beta-L-arabinofuranose + H2O => 2 beta-L-arabinofuranose  (system)
   Genes: BVU_RS05670 [WP_011965051.1] or BVU_RS05705 [WP_011965057.1]
   Evidence: PMID 21914802

58. AMP kinase (GTP), EC 2.7.4.4
   AMP + GTP => ADP + GDP  (system)
   Genes: BVU_RS08550 [WP_005839600.1]
   Evidence: PMID 8650159

59. GTP:adenosylcobinamide phosphotransferase, EC 2.7.1.156
   adenosylcobinamide + GTP => adenosyl-cobinamide phosphate + GDP + H+  (system)
   Genes: cobU [WP_012055563.1]

60. hydroperoxylinolenate reductase
   13(S)-HPOTE + NADPH + H+ => 13(S)-HOT + NADP+ + H2O  (system)
   Genes: BVU_RS17375 [WP_005839958.1]
   Evidence: PMID 11418106

61. ATPase;ATP phosphatase;ATP triphosphatase, EC 3.6.1.15, 3.6.1.3
   ATP + H2O => ADP + H+ + phosphate  (system)
   Genes: ychF [WP_005843934.1] or BVU_RS15140 [WP_012055507.1]

62. arylsulfatase, EC 3.1.6.1
   Aryl-sulfates + H2O => H+ + Phenols + sulfate  (system)
   Genes: BVU_RS05070 [WP_011964997.1]

63. alpha fucosidase;alpha-fucosidase, EC 3.2.1.51
   alpha-L-fucoside + H2O => Alcohols + L-Fucose  (system)
   Genes: BVU_RS02725 [WP_005840273.1] or BVU_RS06300 [WP_011965104.1]

64. N-acetylhexosamine kinase, EC 2.7.1.162
   ATP + N-acetyl-D-hexosamines <=> ADP + N-acetyl-a-D-hexosamine-1-phosphates + H+  (system)
   Genes: BVU_RS09230 [WP_005842748.1]

65. 11-cis-retinol dehydrogenase
   11-cis-retinol + NADP+ <=> 11-cis-retinal + NADPH + H+  (system)
   Genes: BVU_RS09965 [WP_005845883.1]
   Evidence: PMID 12226107

66. NADPHX epimerase, EC 5.1.99.6
   (R)-NADPHX => (S)-NADPHX  (system)
   Genes: BVU_RS08540 [WP_011965262.1]
   Evidence: PMID 21994945

67. (S)-NADPHX dehydratase, EC 4.2.1.136
   ADP + (S)-NADPHX => AMP + NADPH + H+ + phosphate  (system)
   Genes: BVU_RS08540 [WP_011965262.1]
   Evidence: PMID 21994945

68. pyruvate formate lyase activating enzyme;Pfl-activating enzyme, EC 1.97.1.4
   -Gly- + Reduced-flavodoxins + S-Adenosyl-L-methionine => 5'-deoxyadenosine + FMNH + -Gly(.)- + L-methionine + H+  (system)
   Genes: pflA [WP_005843429.1]

69. L-amino acid N-acyltransferase, EC 2.3.1.1
   acetyl-CoA + L-methionine => CoA + N-acetyl-L-methionine + H+  (system)
   Genes: BVU_RS07395 [WP_005849540.1]

70. UMP phosphatase;5'-nucleotidase;ribonucleoside monophosphate phosphohydrolase;nucleoside 5'-monophosphate phosphatase;5'-ribonucleotidase;pyrimidine nucleotidase, EC 3.1.3.5
   Ribonucleoside-Monophosphates + H2O => phosphate + Ribonucleosides  (system)
   Genes: BVU_RS00745 [WP_005841915.1] or surE [WP_005845809.1]

71. L-serine dehydratase;L-serine ammonia-lyase;serine deaminase;L-serine deaminase, EC 4.3.1.17
   L-serine => ammonium + pyruvate  (system)
   Genes: ilvA [WP_005841490.1] or BVU_RS12305 [WP_005841782.1]

72. DNA-AP site lyase, EC 4.2.99.18
   DNA containing an apurinic/apyrimidinic site => 3-terminal-unsaturated-sugars + 5-Phospho-terminated-DNAs + H+  (system)
   Genes: nth [WP_005846047.1]

73. DNA ligase, EC 6.5.1.6, 6.5.1.2
   3-Hydroxy-Terminated-DNAs + 5-Phospho-terminated-DNAs + NAD+ => AMP + DNA-N + beta-nicotinamide D-ribonucleotide + H+  (system)
   Genes: ligA [WP_005852506.1]

74. lipoyl-protein ligase
   Gcv-H + Lipoyl-ACP => Acyl carrier protein + PROTEIN-LIPOYLLYSINE + H+  (system)
   Genes: WP_005846893.1

75. ribonucleoside-diphosphate reductase;ribonucleoside diphosphate reductase;ribonucleotide-diphosphate reductase, EC 1.17.4.1
   Red-Thioredoxin + Ribonucleoside-Diphosphates => 2'-deoxyribonucleoside diphosphate + Ox-Thioredoxin + H2O  (system)
   Genes: BVU_RS00015 [WP_011964588.1]

76. protein-methionine-S-oxide reductase, EC 1.8.4.11
   (2S)-2-amino-4-[(S)-methylsulfinyl]butanoic acid residue + Red-Thioredoxin => Ox-Thioredoxin + Protein-L-methionine + H2O  (system)
   Genes: msrA [WP_005848903.1]

77. 3'(2'),5'-bisphosphate nucleotidase, EC 3.1.3.7
   adenosine 3',5'-bisphosphate + H2O => AMP + phosphate  (system)
   Genes: cysQ [WP_005852847.1]

78. methionine aminopeptidase, EC 3.4.11.18
   Protein-With-N-Terminal-Met + H2O => L-methionine + N-Terminal amino acid  (system)
   Genes: map [WP_005844893.1] or map [WP_005852479.1]

79. peptide deformylase, EC 3.5.1.88
   (2S)-2-(formylamino)-4-(methylthio)butanoyl + H2O => formate + (2S)-2-ammonio-4-(methylsulfanyl)butanoyl  (system)
   Genes: def [WP_005847106.1]

80. succinate:L-aspartate antiporter;L-aspartate:succinate antiporter
   <=>
   Genes: BVU_RS14050 [WP_011965736.1]

81. N-acetylmuramoyl-L-alanine amidase;N-acetylmuramyl-L-alanine amidase, EC 3.5.1.28, 3.4.24.32
   Peptidoglycans + H2O => ditrans,octacis-undecaprenyldiphospho-N-acetyl-(N-acetylglucosaminyl)muramate + CPD-17583  (system)
   Genes: BVU_RS21005 [WP_012056058.1]
   Evidence: PMID 6126517, 5777325, 809432, 803507

82. peptidyl-dipeptidase, EC 3.4.15.5
   Peptidyl-Dipeptidase-Dcp-Substrates + H2O => DIPEPTIDES + C-terminal proteinogenic amino-acid residue  (system)
   Genes: BVU_RS13225 [WP_005844722.1] or BVU_RS05030 [WP_008666673.1] or BVU_RS17275 [WP_012055716.1]

83. nonspecific dipeptidase, EC 3.4.13.18
   DIPEPTIDES + H2O => 2 Amino-Acids-20  (system)
   Genes: BVU_RS09760 [WP_005845829.1] or BVU_RS11935 [WP_005848504.1]

84. Xaa-Pro dipeptidase, EC 3.4.13.9
   Dipeptides-With-Proline-Carboxy + H2O => Amino-Acids-20 + L-proline  (system)
   Genes: BVU_RS10495 [WP_005842546.1]

85. Beta-Ala-His dipeptidase, EC 3.4.13.20
   carnosine + H2O => beta-alanine + L-histidine  (system)
   Genes: BVU_RS12770 [WP_011965640.1]

86. tripeptide aminopeptidase, EC 3.4.11.4
   L-amino acid tripeptide zwitterion + H2O => Amino-Acids-20 + DIPEPTIDES  (system)
   Genes: pepT [WP_041174592.1]

87. alpha-L-rhamnosidase, EC 3.2.1.40
   6-deoxy-alpha-L-mannopyranoside + H2O => beta-L-rhamnopyranose + Non-Rhamonsylated-Rhamnosyl-Acceptors  (system)
   Genes: BVU_RS13745 [WP_011965722.1] or WP_080510705.1

88. beta-glucosidase;beta-D-glucoside glucohydrolase, EC 3.2.1.21
   Beta-D-glucosides + H2O => D-Glucose + Non-Glucosylated-Glucose-Acceptors  (system)
   Genes: BVU_RS00665 [WP_005843100.1] or xyl3A [WP_008666475.1] or BVU_RS03765 [WP_011964883.1] or WP_105093547.1

89. peroxiredoxin;lipid hydroperoxide peroxidase;thiol peroxidase, EC 1.11.1.15
   Alkyl-Hydro-Peroxides + Red-Thioredoxin => Alcohols + Ox-Thioredoxin + H2O  (system)
   Genes: bcp [WP_005846375.1] or tpx [WP_005851502.1]
   Evidence: PMID 12033427

90. methionine-S-sulfoxide reductase;methionine sulfoxide reductase, EC 1.8.4.13
   L-methionine-(S)-S-oxide + Red-Thioredoxin => L-methionine + Ox-Thioredoxin + H2O  (system)
   Genes: msrA [WP_005848903.1]

91. chondroitin N-acetylgalactosamine-6-sulfatase, EC 3.1.6.4
   Chondroitin-GalNAc-6S + H2O => Chondroitin-N-acetyl-galactosamines + H+ + sulfate  (system)
   Genes: BVU_RS05865 [WP_005849945.1] or BVU_RS05860 [WP_007834230.1] or BVU_RS00845 [WP_011964648.1]

92. alpha-galactosidase, EC 3.2.1.22
   Alpha-D-Galactosides + H2O => alpha-D-galactopyranose + Non-Galactosylated-Galactose-Acceptors  (system)
   Genes: BVU_RS03740 [WP_041174512.1]

93. UDP-N-acetylmuramoyl-L-alanyl-D-glutamate--D-lysine ligase, EC 6.3.2.37
   ATP + D-lysine + UDP-N-acetyl-alpha-D-muramoyl-L-alanyl-D-glutamate => ADP + UDP-N-acetyl-alpha-D-muramoyl-L-alanyl-gamma-D-glutamyl-Nepsilon-D-lysine + H+ + phosphate  (system)
   Genes: BVU_RS07090 [WP_005845321.1]

94. histone acetyltransferase, EC 2.3.1.48
   acetyl-CoA + 3-methylcrotonoyl-CoA-carboxylase-lysine => CoA + CPD3O-0 + H+  (system)
   Genes: BVU_RS10475 [WP_005842555.1]

95. 3'-nucleotidase;nucleoside 3'-monophosphate phosphatase, EC 3.1.3.6
   3-Phosphomonucleotides + H2O => phosphate + Ribonucleosides  (system)
   Genes: surE [WP_005845809.1]

96. [protein]-3-O-(N-acetyl-D-glucosaminyl)-L-serine O-N-acetyl-alpha-D-glucosaminase, EC 3.2.1.169
   Protein-N-acetyl-D-glucosamin-L-serine + H2O => N-acetyl-alpha-D-glucosamine + Protein-L-serines  (system)
   Genes: BVU_RS10475 [WP_005842555.1]

97. [protein]-3-O-(N-acetyl-D-glucosaminyl)-L-threonine O-N-acetyl-alpha-D-glucosaminase, EC 3.2.1.169
   O-(N-acetyl-beta-D-glucosaminyl)-L-threonine residue + H2O => N-acetyl-alpha-D-glucosamine + -Thr-  (system)
   Genes: BVU_RS10475 [WP_005842555.1]

98. flavin transferase, EC 2.7.1.180
   FAD + -Thr- => AMP + Protein-flavinated-threonines  (system)
   Genes: BVU_RS13240 [WP_008669987.1]
   Evidence: PMID 23558683

99. 23S rRNA pseudouridine746 synthase, EC 5.4.99.29
   23S-rRNA-uridine746 => 23S-rRNA-pseudouridine746  (system)
   Genes: BVU_RS18945 [WP_005842137.1]

100. tRNA pseudouridine32 synthase, EC 5.4.99.28
   Uridine32-in-tRNA => a pseudouridine32 in tRNA  (system)
   Genes: BVU_RS18945 [WP_005842137.1]

101. undecaprenyl-phosphate galactose phosphotransferase, EC 2.7.8.6
   UDP-alpha-D-galactose + di-trans,octa-cis-undecaprenyl phosphate <=> alpha-D-galactosyl-diphosphoundecaprenol + UMP  (system)
   Genes: BVU_RS19835 [WP_005843146.1]

102. tRNA pseudouridine55 synthase, EC 5.4.99.25
   a tRNA uridine55 => a pseudouridine55 in tRNA  (system)
   Genes: truB [WP_005844015.1]

103. 23S rRNA pseudouridine1911/1915/1917 synthase, EC 5.4.99.23
   23S-rRNA-uridine1911-1915-1917 => 23S-rRNA-pseudouridine1911-1915-1917  (system)
   Genes: BVU_RS02780 [WP_005850827.1] or BVU_RS16870 [WP_012055637.1]

104. 23S rRNA pseudouridine2604 synthase, EC 5.4.99.21
   23S-rRNA-uridine2604 => 23S-rRNA-pseudouridine2604  (system)
   Genes: BVU_RS08270 [WP_011965244.1]

105. acylaminoacyl-peptidase, EC 3.4.19.1
   N-Acyl-Peptides + H2O => N-Acylated-Amino-Acids + N-Terminal amino acid  (system)
   Genes: dpp5 [WP_005840019.1]

106. purine triphosphate:adenosylcobinamide phosphotransferase;adenosylcobinamide kinase, EC 2.7.1.156
   adenosylcobinamide + NTP => adenosyl-cobinamide phosphate + H+ + NDP  (system)
   Genes: cobU [WP_012055563.1]

107. bactoprenyl glucosyl transferase, EC 2.4.1.78
   UDP-alpha-D-glucose + di-trans,octa-cis-undecaprenyl phosphate => beta-D-glucosyl-1-phosphoundecaprenol + UDP  (system)
   Genes: BVU_RS05445 [WP_008672428.1]

108. methionine sulfoxide reductase;methionine-(R)-sulfoxide reductase, EC 1.8.4.14
   L-methionine-(R)-S-oxide + Red-Thioredoxin => L-methionine + Ox-Thioredoxin + H2O  (system)
   Genes: BVU_RS18300 [WP_012055800.1]

109. keratan galactose-6-sulfatase, EC 3.1.6.4
   Keratan-Gal-6S + H2O => Keratan-galactose + H+ + sulfate  (system)
   Genes: BVU_RS05865 [WP_005849945.1] or BVU_RS05860 [WP_007834230.1] or BVU_RS00845 [WP_011964648.1]

110. phenylalanyl-tRNAmdashprotein transferase, EC 2.3.2.6
   Charged-PHE-tRNAs + (2S)-2,6-diammoniohexanoyl => L-phenylalanyl-L-lysyl-Protein + PHE-tRNAs + H+  (system)
   Genes: aat [WP_005840948.1]

111. peptidyl-tRNA hydrolase, EC 3.1.1.29
   N-Substituted-Aminoacyl-tRNA + H2O => N-Substituted-Amino-Acids + H+ + an uncharged tRNA  (system)
   Genes: pth [WP_005841628.1]

112. tRNA (guanine37-N1)-methyltransferase;tRNA m1G37 methyltransferase, EC 2.1.1.228
   Guanine37-in-tRNA + S-Adenosyl-L-methionine => S-adenosyl-L-homocysteine + H+ + an N1-methylguanine37 in tRNA  (system)
   Genes: trmD [WP_005852508.1]

113. tRNA pseudouridine38-40 synthase, EC 5.4.99.12
   a tRNA uridine38-40 => a pseudouridine38-40 in tRNA  (system)
   Genes: WP_011965643.1

114. tRNA-dihydrouridine synthase;tRNA-dihydrouridine16 synthase
   NADPH + H+ + a tRNA containing uridine => NADP+ + a tRNA containing 5,6-dihydrouridine  (system)
   Genes: dusB [WP_011965033.1]
   Evidence: PMID 11983710

115. D-aminoacyl-tRNA deacylase, EC 3.1.1.96
   D-aminoacyl-tRNAs + H2O => D-Amino-Acids + H+ + an uncharged tRNA  (system)
   Genes: dtd [WP_005843922.1]

116. transport of phosphate, EC 7.3.2.1
   ATP + H2O => ADP + H+ + phosphate  (system)
   Genes: pstC [WP_005843165.1] or pstA [WP_005843166.1] or pstB [WP_005843167.1]

117. Na+ ABC efflux transporter, EC 7.2.2.4
   ATP + H2O => ADP + H+ + phosphate  (system)
   Genes: BVU_RS18205 [WP_005839367.1]

118. tRNA cytosine32 2-sulfurtransferase
   ATP + 16S rRNA cytosine + C15812 + H+ + 2 Reduced-ferredoxins => 2-Thiocytosine-32-In-tRNAs + AMP + -Cys- + 2 Oxidized-ferredoxins + diphosphate  (system)
   Genes: BVU_RS18275 [WP_005839398.1]

119. precorrin-6B (C5,15) methyltransferase, EC 2.1.1.132
   precorrin-6B + 2 S-Adenosyl-L-methionine => 2 S-adenosyl-L-homocysteine + CO2 + precorrin-8x + H+  (system)
   Genes: BVU_RS15540 [WP_041174567.1]

120. n-hexane efflux pump
   =>
   Genes: BVU_RS18960 [WP_005842144.1] or BVU_RS01615 [WP_005845172.1] or BVU_RS01235 [WP_005845567.1] or BVU_RS01230 [WP_011964673.1] or BVU_RS08510 [WP_011965258.1]

121. 10-formyltetrahydrofolate:L-methionyl-tRNAfMet N-formyltransferase, EC 2.1.2.9
   FORMYL-THF-GLU-N + L-methionyl-tRNA(fMet) => N-formyl-L-methionyl-tRNA(fMet) + H+ + H4PteGlun  (system)
   Genes: fmt [WP_005851165.1]

122. fumarate:H+ symporter
   <=>
   Genes: BVU_RS14050 [WP_011965736.1]

123. phenylalanyl-tRNAmdashprotein transferase, EC 2.3.2.6
   Charged-PHE-tRNAs + (2S)-5-{[amino(iminio)methyl]amino}-2-ammoniopentanoyl => L-phenylalanyl-L-arginyl-Protein + PHE-tRNAs + H+  (system)
   Genes: aat [WP_005840948.1]